One subsystem of Gut microbiome atlas model msp_0437c, a genome-scale metabolic model of Actinomyces oris (metagenomic species pangenome msp_0437c): 6 reactions.
The model file names no subsystems; reactions are grouped by the subsystem or pathway that their identifiers have in BiGG, VMH, KEGG or MetaCyc, so a group may be only a fragment of its pathway.

- CoA + 3-Oxohexanoyl-CoA -> Acetyl-CoA + Butyryl-CoA in the cytosol. Acetyl-CoA:acetyl-CoA C-acetyltransferase (EC 2.3.1.9, 2.3.1.16), no gene assigned.
- CoA + 3-Oxodecanoyl-CoA -> Acetyl-CoA + Octanoyl-CoA in the cytosol. Octanoyl-CoA:acetyl-CoA C-acyltransferase (EC 2.3.1.16), no gene assigned.
- CoA + 3-Oxopalmitoyl-CoA -> Acetyl-CoA + Myristoyl-CoA in the cytosol. myristoyl-CoA:acetylCoA C-myristoyltransferase (EC 2.3.1.16, 2.3.1.155), no gene assigned.
- CoA + 3-Oxododecanoyl-CoA -> Acetyl-CoA + Decanoyl-CoA in the cytosol. Decanoyl-CoA:acetyl-CoA C-acyltransferase (EC 2.3.1.16), no gene assigned.
- CoA + 3-Oxooctanoyl-CoA -> Acetyl-CoA + Hexanoyl-CoA in the cytosol. Hexanoyl-CoA:acetyl-CoA C-acyltransferase (EC 2.3.1.16), no gene assigned.
- CoA + 3-Oxotetradecanoyl-CoA -> Acetyl-CoA + Lauroyl-CoA in the cytosol. Lauroyl-CoA:acetyl-CoA C-acyltransferase (EC 2.3.1.16), no gene assigned.

Subsystem: Fatty acid elongation